De Novo Triacylglycerol Biosynthesis TG(14:0/16:0/22:5(7Z,10Z,13Z,16Z,19Z)) (SMP0064006, PW065016)

Organism: Mus musculus
Category: Metabolic
Propagated by homology from PW017148

Summary:
A triglyceride (TG, triacylglycerol, TAG, or triacylglyceride) is an ester derived from glycerol and three fatty acids. Triglycerides are the main constituents of body fat in humans and other animals, as well as vegetable fat. They are also present in the blood to enable the bidirectional transference of adipose fat and blood glucose from the liver, and are a major component of human skin oils (Wikipedia). De novo biosynthesis of triglycerides is also known as the phosphatidic acid pathway, and it is mainly associated with the liver and adipose tissue. All membrane-localized enzymes are coloured dark green in the image. First, dihydroxyacetone phosphate (or glycerone phosphate) from glycolysis is used by the cytosolic enzyme glycerol-3-phosphate dehydrogenase [NAD(+)] to synthesize sn-glycerol 3-phosphate. Second, the mitochondrial outer membrane enzyme glycerol-3-phosphate acyltransferase esterifies an acyl-group to the sn-1 position of sn-glycerol 3-phosphate to form 1-acyl-sn-glycerol 3-phosphate (lysophosphatidic acid or LPA). The next three steps are localized to the endoplasmic reticulum membrane. The enzyme 1-acyl-sn-glycerol-3-phosphate acyltransferase converts LPA into phosphatidic acid (1,2-diacyl-sn-glycerol 3-phosphate) by esterifying an acyl-group to the sn-2 position of the glycerol backbone. Next, magnesium-dependent phosphatidate phosphatase catalyzes the conversion of phosphatidic acid into diacylglycerol. Last, the enzyme diacylglycerol O-acyltransferase synthesizes triacylglycerol from diacylglycerol and a fatty acyl-CoA.

Reactions and transport:
1. NADH + Dihydroxyacetone phosphate + Hydrogen Ion => NAD + Glycerol 3-phosphate; catalyst: Glycerol-3-phosphate dehydrogenase [NAD(+)], cytoplasmic (Gpd1)
2. Tetradecanoyl-CoA + Glycerol 3-phosphate => Coenzyme A + LPA(14:0/0:0); catalyst: Glycerol-3-phosphate acyltransferase 1, mitochondrial (Gpam)
3. Transport: LPA(14:0/0:0) [Mitochondrial Outer Membrane] => LPA(14:0/0:0) [Endoplasmic Reticulum Membrane]
4. Palmityl-CoA + LPA(14:0/0:0) => Coenzyme A + PA(14:0/16:0); catalyst: 1-acyl-sn-glycerol-3-phosphate acyltransferase beta (Agpat2)
5. Water + PA(14:0/16:0) => DG(14:0/16:0/0:0) + Phosphate; catalyst: Phosphatidate phosphatase LPIN1 (Lpin1)
6. Clupanodonoyl-CoA + DG(14:0/16:0/0:0) => Coenzyme A + TG(14:0/16:0/22:5(7Z,10Z,13Z,16Z,19Z)); catalyst: Diacylglycerol O-acyltransferase 1 (Dgat1)

Linked pathways:
Glycolysis via Dihydroxyacetone phosphate

Proteins:
Diacylglycerol O-acyltransferase 1 (Dgat1, Q9Z2A7); Glycerol-3-phosphate acyltransferase 1, mitochondrial (Gpam, Q61586); Phosphatidate phosphatase LPIN1 (Lpin1, Q91ZP3); 1-acyl-sn-glycerol-3-phosphate acyltransferase beta (Agpat2, Q8K3K7); Glycerol-3-phosphate dehydrogenase [NAD(+)], cytoplasmic (Gpd1, P13707)

Metabolites:
Clupanodonoyl-CoA; Coenzyme A; DG(14:0/16:0/0:0); Dihydroxyacetone phosphate; Glycerol 3-phosphate; Hydrogen Ion; LPA(14:0/0:0); NAD; NADH; PA(14:0/16:0); Palmityl-CoA; Phosphate; TG(14:0/16:0/22:5(7Z,10Z,13Z,16Z,19Z)); Tetradecanoyl-CoA; Water

References:
PMID 8944226